One subsystem of AGORA2 Campylobacter jejuni subsp jejuni LMG 9217, a genome-scale metabolic model of Campylobacter jejuni subsp jejuni LMG 9217, version 2.01: 3 reactions and 2 genes.

1. alpha,beta-Dihydroxyethyl-TPP:formaldehyde glycolaldehydetransferase
   alpha,beta-Dihydroxyethyl-ThDP + formaldehyde <=> glycerone + H+ + Thiamine diphosphate  (cytosol)
   Genes: WP_002908762.1

2. D-Xylulose-5-phosphate:formaldehyde glycolaldehydetransferase
   formaldehyde + D-xylulose 5-phosphate(2-) <=> glycerone + Glyceraldehyde 3-phosphate  (cytosol)
   Genes: WP_002908762.1

3. 5,10-Methylenetetrahydromethanopterin: NADP+ Oxidoreductase
   5,10-Methylenetetrahydromethanopterin + NADP+ <=> 5,10-Methenyl-5,6,7,8-tetrahydromethanopterin + NADPH  (cytosol)
   Genes: WP_002887730.1

Subsystem: Methane metabolism